MetaCyc:NAD de novo biosynthesis I in Arabidopsis thaliana
Subsystem of Model Exported from COBRA Toolbox (emilpaulitz/PCM), a genome-scale metabolic model of Arabidopsis thaliana. It holds 6 reactions and 11 genes.

- O2, oxygen + Aspartate → Hydrogen peroxide + iminoaspartate in the chloroplast. L-aspartate:oxygen oxidoreductase (EC 1.4.3.16), encoded by EZV62_019917 or lcl_VAHF01000009.1_prot_TXG54661.1_1148.
- Dihydroxyacetone phosphate + iminoaspartate → 2 H2O, water + Orthophosphate + H+, proton + quinolinate in the chloroplast. Quinolinate synthase (EC 2.5.1.72), encoded by EZV62_022707 or EZV62_022711.
- H2O, water + Adenosine 5-triphosphate + Glutamine + Deamino-NAD+ → Nicotinamide adenine dinucleotide + Diphosphate, Pyrophosphate + Adenosine 5-monophosphate + Glutamate + H+, proton in the chloroplast. deamido-NAD+:L-glutamine amido-ligase (AMP-forming) (EC 6.3.5.1), encoded by Potri.003G143700 or Potri.001G087400. Evidence and GPR from Uniprot or BRENDA
- 2 H+, proton + 5-Phosphoribosyl 1-pyrophosphate + quinolinate → CO2, carbon dioxide + Diphosphate, Pyrophosphate + Nicotinic acid ribonucleotide in the chloroplast. quinolinic acid phosphoribosyltransferase (EC 2.4.2.19), encoded by EZV62_024339 or lcl_VAHF01000011.1_prot_TXG51815.1_1657.
- Adenosine 5-triphosphate + H+, proton + Nicotinic acid ribonucleotide → Diphosphate, Pyrophosphate + Deamino-NAD+ in the chloroplast. ATP:nicotinamide-nucleotide adenylyltransferase (EC 2.7.7.1, 2.7.7.18), encoded by Potri.005G032300 or Potri.013G021900 or Potri.T047200. Evidence and GPR from Uniprot or BRENDA
- Adenosine 5-triphosphate + Ammonia + Deamino-NAD+ → Nicotinamide adenine dinucleotide + Diphosphate, Pyrophosphate + Adenosine 5-monophosphate + H+, proton in the chloroplast. deamido-NAD+:ammonia ligase (AMP-forming) (EC 6.3.1.5, 6.3.5.1), encoded by unknown gene. Evidence and GPR from Uniprot or BRENDA